One subsystem of AGORA2 Moraxella catarrhalis 101P30B1, a genome-scale metabolic model of Moraxella catarrhalis 101P30B1, version 2.01: 3 reactions and 1 gene.
Reactions are grouped by the subsystem they have in other AGORA2 strains.

1. 3-Hydroxy-OPC4-CoA :NAD+ Oxidoreductase
   3-Hydroxy-OPC4-CoA + NAD+ <=> 3-Oxo-OPC4-CoA + H+ + NADH  (cytoplasm)
   Genes: E9Y_RS02875

2. 3-Hydroxy-OPC6-CoA:NAD+ Oxidoreductase
   3-Hydroxy-OPC6-CoA + NAD+ <=> 3-Oxo-OPC6-CoA + H+ + NADH  (cytoplasm)
   Genes: E9Y_RS02875

3. 3-Hydroxy-OPC8-CoA:NAD+ Oxidoreductase
   3-Hydroxy-OPC8-CoA + NAD+ <=> 3-Oxo-OPC8-CoA + H+ + NADH  (cytoplasm)
   Genes: E9Y_RS02875

Subsystem: Fatty acid biosynthesis